One subsystem of Pseudomonas_E_yamanorum_MAG_02_testmultiplegenomes (TheMEMOLab/SalmonMicrobialGenomeAtlas_SMGA), a genome-scale metabolic model of an organism or community that the file does not name: 10 reactions and 6 genes.
The model file names no subsystems; reactions are grouped by the subsystem or pathway that their identifiers have in BiGG, VMH, KEGG or MetaCyc, so a group may be only a fragment of its pathway.

reaction | equation | compartment | EC | gene rule | PMID
GTP 8 9 hydrolase | H2O + GTP => Formamidopyrimidine nucleoside triphosphate | cytosol | 3.5.4.16 | Pseudomonas_E_yamanorum_MAG_02__testmultiplegenomes.RAST.CDS.2079 | -
formamidopyrimidine nucleoside triphosphate amidohydrolase | H2O + Formamidopyrimidine nucleoside triphosphate <=> H+ + Formate + 2,5-Diaminopyrimidine nucleoside triphosphate | cytosol | 3.5.4.16 | Pseudomonas_E_yamanorum_MAG_02__testmultiplegenomes.RAST.CDS.2079 | -
2 5 Diaminopyrimidine nucleoside triphosphate mutase | 2,5-Diaminopyrimidine nucleoside triphosphate <=> 2,5-Diamino-6-(5-triphosphoryl-3,4-trihydroxy-2-oxopentyl)- amino-4-oxopyrimidine | cytosol | 3.5.4.16 | Pseudomonas_E_yamanorum_MAG_02__testmultiplegenomes.RAST.CDS.2079 | -
2 Amino 4 hydroxy 6 erythro 1 2 3 trihydroxypropyl dihydropteridine triphosphate hydrolase | 2,5-Diamino-6-(5-triphosphoryl-3,4-trihydroxy-2-oxopentyl)- amino-4-oxopyrimidine => H2O + 2-Amino-4-hydroxy-6-(erythro-1,2,3-trihydroxypropyl)dihydropteridine triphosphate | cytosol | 3.5.4.16 | Pseudomonas_E_yamanorum_MAG_02__testmultiplegenomes.RAST.CDS.2079 | -
2 Amino 4 hydroxy 6 erythro 1 2 3 trihydroxypropyl dihydropteridine triphosphate phosphohydrolase alkaline optimum | 3 H2O + 2-Amino-4-hydroxy-6-(erythro-1,2,3-trihydroxypropyl)dihydropteridine triphosphate => 3 H+ + 3 Phosphate + Dihydroneopterin | cytosol | 3.1.3.1 | Pseudomonas_E_yamanorum_MAG_02__testmultiplegenomes.RAST.CDS.1070 or Pseudomonas_E_yamanorum_MAG_02__testmultiplegenomes.RAST.CDS.217 | -
chorismate L glutamine aminotransferase | L-Glutamine + Chorismate <=> L-Glutamate + 4-amino-4-deoxychorismate | cytosol | 2.6.1.85 | Pseudomonas_E_yamanorum_MAG_02__testmultiplegenomes.RAST.CDS.3079 | -
4 amino 4 deoxychorismate pyruvate lyase | 4-amino-4-deoxychorismate => H+ + Pyruvate + 4-Aminobenzoate | cytosol | 4.1.3.38 | Pseudomonas_E_yamanorum_MAG_02__testmultiplegenomes.RAST.CDS.5085 | -
2 amino 4 hydroxy 6 hydroxymethyl 7 8 dihydropteridine 4 aminobenzoate 2 amino 4 hydroxydihydropteridine 6 methenyltransferase | 4-Aminobenzoate + 6-hydroxymethyl dihydropterin <=> H2O + Dihydropteroate | cytosol | 2.5.1.15 | Pseudomonas_E_yamanorum_MAG_02__testmultiplegenomes.RAST.CDS.913 | -
2 amino 4 hydroxy 6 hydroxymethyl 7 8 dihydropteridine diphosphate 4 aminobenzoate 2 amino 4 hydroxydihydropteridine 6 methenyltransferase | 4-Aminobenzoate + 6-hydroxymethyl-dihydropterin pyrophosphate => H+ + Diphosphate + Dihydropteroate | cytosol | 2.5.1.15 | Pseudomonas_E_yamanorum_MAG_02__testmultiplegenomes.RAST.CDS.913 | -
ATP 2 amino 4 hydroxy 6 hydroxymethyl 7 8 dihydropteridine 6 pyrophosphotransferase | ATP + 6-hydroxymethyl dihydropterin => H+ + AMP + 6-hydroxymethyl-dihydropterin pyrophosphate | cytosol | 2.7.6.3 | Pseudomonas_E_yamanorum_MAG_02__testmultiplegenomes.RAST.CDS.913 | -

Genes: Pseudomonas_E_yamanorum_MAG_02__testmultiplegenomes.RAST.CDS.2079, Pseudomonas_E_yamanorum_MAG_02__testmultiplegenomes.RAST.CDS.3079, Pseudomonas_E_yamanorum_MAG_02__testmultiplegenomes.RAST.CDS.913, Pseudomonas_E_yamanorum_MAG_02__testmultiplegenomes.RAST.CDS.1070, Pseudomonas_E_yamanorum_MAG_02__testmultiplegenomes.RAST.CDS.217, Pseudomonas_E_yamanorum_MAG_02__testmultiplegenomes.RAST.CDS.5085

Subsystem: Folate biosynthesis